One subsystem of SRR9205979.asm1 (Gibbons-Lab/2021_microbiome_course_data), a genome-scale metabolic model of an organism or community that the file does not name: 16 reactions and 7 genes.
The model file names no subsystems; reactions are grouped by the subsystem or pathway that their identifiers have in BiGG, VMH, KEGG or MetaCyc, so a group may be only a fragment of its pathway.

- Ampicillin [cytosol] + H+ [periplasm] -> Ampicillin [extracellular space] + H+ [cytosol]. Ampicilin  transport out via proton antiport TtgABC system  cytoplasmexternal, encoded by k141_51_413 or (k141_44_45 and k141_49_71 and k141_55_133).
- Ampicillin [periplasm] + H+ [periplasm] -> Ampicillin [extracellular space] + H+ [cytosol]. Ampicilin  transport out via proton antiport TtgABC system  periplasmexternal, encoded by k141_51_413 or (k141_44_45 and k141_49_71 and k141_55_133).
- Chloramphenicol [cytosol] + H+ [periplasm] -> Chloramphenicol [extracellular space] + H+ [cytosol]. Chloramphenicol extrusion, encoded by k141_51_413 or (k141_44_45 and k141_49_71 and k141_55_133).
- ATP [cytosol] + Chloramphenicol [cytosol] + H2O [cytosol] -> ADP [cytosol] + Chloramphenicol [extracellular space] + H+ [cytosol] + Phosphate [cytosol]. Chloramphenicol extrusion via ABC system, encoded by k141_43_162.
- Formaldehyde [cytosol] + H+ [periplasm] -> Formaldehyde [extracellular space] + H+ [cytosol]. Formaldehyde extrusion pump, encoded by k141_44_47 and k141_49_71.
- Formaldehyde [cytosol] + H+ [periplasm] -> Formaldehyde [periplasm] + H+ [cytosol]. Formaldehyde extrusion  pp, encoded by k141_34_79.
- H+ [periplasm] + Indole [cytosol] -> H+ [cytosol] + Indole [extracellular space]. Indole transport out via proton antiport  cytosolexternal, encoded by k141_51_413 or (k141_44_45 and k141_49_71 and k141_55_133).
- H+ [periplasm] + Indole [periplasm] -> H+ [cytosol] + Indole [extracellular space]. Indole transport out via proton antiport  periplasmexternal, encoded by k141_51_413 or (k141_44_45 and k141_49_71 and k141_55_133).
- H+ [periplasm] + M-Xylene [cytosol] -> H+ [cytosol] + M-Xylene [extracellular space]. M xylene  transport out via proton antiport  cytosolexternal, encoded by k141_51_413 or (k141_44_45 and k141_49_71 and k141_55_133).
- H+ [periplasm] + M-Xylene [periplasm] -> H+ [cytosol] + M-Xylene [extracellular space]. M xylene transport out via proton antiport  periplasmexternal, encoded by k141_51_413 or (k141_44_45 and k141_49_71 and k141_55_133).
- ATP [cytosol] + H2O [cytosol] + Phenylethyl alcohol [cytosol] -> ADP [cytosol] + H+ [cytosol] + Phenylethyl alcohol [extracellular space] + Phosphate [cytosol]. Phenylethanol extrusiont via ABC system, encoded by k141_43_162.
- H+ [periplasm] + P-methyltoluene [cytosol] -> H+ [cytosol] + P-methyltoluene [extracellular space]. P xylene  transport out via proton antiport  cytosolexternal, encoded by k141_51_413 or (k141_44_45 and k141_49_71 and k141_55_133).
- H+ [periplasm] + P-methyltoluene [periplasm] -> H+ [cytosol] + P-methyltoluene [extracellular space]. P xylene transport out via proton antiport  periplasmexternal, encoded by k141_51_413 or (k141_44_45 and k141_49_71 and k141_55_133).
- H+ [periplasm] + Toluene [cytosol] -> H+ [cytosol] + Toluene [extracellular space]. Toluene  transport out via proton antiport  cytosolexternal, encoded by k141_51_413 or (k141_44_45 and k141_49_71 and k141_55_133).
- H+ [periplasm] + Toluene [periplasm] -> H+ [cytosol] + Toluene [extracellular space]. Toluene transport out via proton antiport  periplasmexternal, encoded by k141_51_413 or (k141_44_45 and k141_49_71 and k141_55_133).
- H+ [periplasm] + Tetracycline [cytosol] -> H+ [cytosol] + Tetracycline [extracellular space]. Tetracycline transport via TtgABC  system, encoded by k141_51_413 or (k141_44_45 and k141_49_71 and k141_55_133).

Subsystem: Transport, solvent extrusion